# Cyanoamino acid metabolism - Pseudomonas aeruginosa PA38182
KEGG pathway paeu00460
Organism: Pseudomonas aeruginosa PA38182 (Prokaryotes > Bacteria > other Gammaproteobacteria > Pseudomonas)
Projected from a reference pathway through KEGG orthologs, so not all of it need apply to this organism.
Only part of this genome's gene assignments is listed here.
Class: Metabolism > Metabolism of other amino acids

Reactions
* L-Asparagine => L-Aspartate. L-Asparagine + H2O <=> L-Aspartate + Ammonia (R00485, EC 3.5.1.1). Catalysed by L-asparaginase: ansA (BN889_02458).
* 3-Cyano-L-alanine => gamma-Glutamyl-beta-cyanoalanine. 3-Cyano-L-alanine + L-Glutamate <=> gamma-Glutamyl-beta-cyanoalanine + H2O (R03970, EC 2.3.2.2). Catalysed by gamma-glutamyltranspeptidase / glutathione hydrolase: BN889_00216, BN889_00427, ggt_1 (BN889_01445).
* 3-Aminopropiononitrile => gamma-Glutamyl-beta-aminopropiononitrile. 3-Aminopropiononitrile + L-Glutamate <=> gamma-Glutamyl-beta-aminopropiononitrile + H2O (R03971, EC 2.3.2.2). Catalysed by gamma-glutamyltranspeptidase / glutathione hydrolase: BN889_00216, BN889_00427, ggt_1.
* Dhurrin => (S)-4-Hydroxymandelonitrile. Dhurrin + H2O <=> (S)-4-Hydroxymandelonitrile + beta-D-Glucose (R10035, EC 3.2.1.21). Catalysed by beta-glucosidase: bglX (BN889_01848).
* Glycine <=> L-Serine. 5,10-Methylenetetrahydrofolate + Glycine + H2O <=> Tetrahydrofolate + L-Serine (R00945, EC 2.1.2.1). Catalysed by glycine hydroxymethyltransferase: glyA (BN889_05123), BN889_06015.
* Glycine => Hydrogen cyanide. Glycine + 2 Acceptor <=> Hydrogen cyanide + CO2 + 2 Reduced acceptor (R05704, EC 1.4.99.5). Catalysed by hydrogen cyanide synthase HcnA: hcnA (BN889_02406); hydrogen cyanide synthase HcnB: hcnB (BN889_02407); hydrogen cyanide synthase HcnC: hcnC (BN889_02408).
* Prunasin => Mandelonitrile. Prunasin + H2O <=> Mandelonitrile + D-Glucose (R02558, EC 3.2.1.21). Catalysed by beta-glucosidase: bglX.
* Amygdalin => Prunasin. Prunasin + D-Glucose <=> Amygdalin + H2O (R02985, EC 3.2.1.21). Catalysed by beta-glucosidase: bglX.
* Lotaustralin => (2R)-2-Hydroxy-2-methylbutanenitrile. Lotaustralin + H2O <=> (2R)-2-Hydroxy-2-methylbutanenitrile + beta-D-Glucose (R10039, EC 3.2.1.21). Catalysed by beta-glucosidase: bglX.
* Linamarin => Acetone cyanohydrin. Linamarin + H2O <=> Acetone cyanohydrin + beta-D-Glucose (R10040, EC 3.2.1.21). Catalysed by beta-glucosidase: bglX.
